adenine and adenosine salvage III in Limosilactobacillus reuteri
Subsystem of I49 (AGStecher/OMM12-Resource), a genome-scale metabolic model of Limosilactobacillus reuteri. It holds 16 reactions and 4 genes.

- H2O + H+ + Adenosine -> NH3 + Inosine in the cytosol. Adenosine aminohydrolase (EC 3.5.4.4), no gene assigned. KEGG R01560; MetaNetX MNXR95432.
- Phosphate + Inosine <-> Ribose 1-phosphate + HYXN in the cytosol. inosine:phosphate alpha-D-ribosyltransferase (EC 2.4.2.1), encoded by QQR15475_1. KEGG R01863; MetaNetX MNXR103347.
- Phosphate + Deoxyinosine <-> deoxyribose-1-phosphate + HYXN in the cytosol. Deoxyinosine:orthophosphate ribosyltransferase (EC 2.4.2.2, 2.4.2.4), encoded by QQR15475_1 or QQR15476_1. KEGG R02748; MetaNetX MNXR103348.
- Phosphate + Deoxyguanosine <-> Guanine + deoxyribose-1-phosphate in the cytosol. Deoxyguanosine:orthophosphate ribosyltransferase (EC 2.4.2.2, 2.4.2.4), encoded by QQR15475_1 or QQR15476_1. KEGG R01969; MetaNetX MNXR103346.
- PRPP + Guanine -> PPi + H+ + GMP in the cytosol. GMP:diphosphate 5-phospho-alpha-D-ribosyltransferase (EC 2.4.2.7), encoded by QQR14285_1 or QQR14934_1. KEGG R01229; MetaNetX MNXR100409.
- Phosphate + Guanosine <-> Ribose 1-phosphate + Guanine in the cytosol. guanosine:phosphate alpha-D-ribosyltransferase (EC 2.4.2.1), encoded by QQR15475_1. KEGG R02147; MetaNetX MNXR103345.
- Phosphate + Adenosine <-> Adenine + Ribose 1-phosphate in the cytosol. Adenosine:phosphate alpha-D-ribosyltransferase (EC 2.4.2.1), encoded by QQR15475_1. KEGG R01561; MetaNetX MNXR103343.
- PRPP + Adenine -> PPi + H+ + AMP in the cytosol. AMP:diphosphate phospho-D-ribosyltransferase (EC 2.4.2.7), encoded by QQR14934_1. KEGG R00190; MetaNetX MNXR95482.
- Phosphate + Deoxyadenosine <-> Adenine + deoxyribose-1-phosphate in the cytosol. Deoxyadenosine:orthophosphate ribosyltransferase (EC 2.4.2.1), encoded by QQR15475_1. KEGG R02557; MetaNetX MNXR103344.
- Phosphate + Deoxyuridine <-> Uracil + deoxyribose-1-phosphate in the cytosol. deoxyuridine:orthophosphate 2-deoxy-D-ribosyltransferase (EC 2.4.2.2, 2.4.2.4), encoded by QQR15475_1 or QQR15476_1. KEGG R02484; MetaNetX MNXR97818.
- Phosphate + Nebularine <-> Ribose 1-phosphate + Purine in the cytosol. purine-nucleoside:phosphate ribosyltransferase (EC 2.4.2.1), encoded by QQR15475_1. KEGG R08368; MetaNetX MNXR103350.
- Phosphate + N-Ribosylnicotinamide -> H+ + Ribose 1-phosphate + Nicotinamide in the cytosol. N-Ribosylnicotinamide:orthophosphate ribosyltransferase (EC 2.4.2.1), encoded by QQR15475_1. KEGG R02294; MetaNetX MNXR103048.
- Phosphate + Nicotinate D-ribonucleoside -> H+ + Ribose 1-phosphate + Niacin in the cytosol. Nicotinate D-ribonucleoside:orthophosphate ribosyltransferase (EC 2.4.2.1), encoded by QQR15475_1. KEGG R02295; MetaNetX MNXR102011.
- Phosphate + Xanthosine -> Ribose 1-phosphate + XAN in the cytosol. Xanthosine:orthophosphate ribosyltransferase (EC 2.4.2.1), encoded by QQR15475_1. KEGG R02297; MetaNetX MNXR103349.
- PRPP + XAN -> PPi + H+ + XMP in the cytosol. XMP:pyrophosphate phosphoribosyltransferase (EC 2.4.2.22), encoded by QQR14285_1. KEGG R02142; MetaNetX MNXR105243.
- H2O + H+ + Deoxyadenosine -> NH3 + Deoxyinosine in the cytosol. Deoxyadenosine aminohydrolase (EC 3.5.4.4), no gene assigned. KEGG R02556; MetaNetX MNXR97076.